Cardiolipin Biosynthesis CL(18:2(9Z,12Z)/22:5(4Z,7Z,10Z,13Z,16Z)/22:5(7Z,10Z,13Z,16Z,19Z)/16:1(9Z)) (SMP0094967, PW095988)

Organism: Rattus norvegicus
Category: Metabolic

Description:
Cardiolipin (CL) is an important component of the inner mitochondrial membrane where it constitutes about 20% of the total lipid composition. It is essential for the optimal function of numerous enzymes that are involved in mitochondrial energy metabolism (Wikipedia). Cardiolipin biosynthesis occurs mainly in the mitochondria, but there also exists an alternative synthesis route for CDP-diacylglycerol that takes place in the endoplasmic reticulum. This second route may supplement this pathway. All membrane-localized enzymes are coloured dark green in the image. First, dihydroxyacetone phosphate (or glycerone phosphate) from glycolysis is used by the cytosolic enzyme glycerol-3-phosphate dehydrogenase [NAD(+)] to synthesize sn-glycerol 3-phosphate. Second, the mitochondrial outer membrane enzyme glycerol-3-phosphate acyltransferase esterifies an acyl-group to the sn-1 position of sn-glycerol 3-phosphate to form 1-acyl-sn-glycerol 3-phosphate (lysophosphatidic acid or LPA). Third, the enzyme 1-acyl-sn-glycerol-3-phosphate acyltransferase converts LPA into phosphatidic acid (PA or 1,2-diacyl-sn-glycerol 3-phosphate) by esterifying an acyl-group to the sn-2 position of the glycerol backbone. PA is then transferred to the inner mitochondrial membrane to continue cardiolipin synthesis. Fourth, magnesium-dependent phosphatidate cytidylyltransferase catalyzes the conversion of PA into CDP-diacylglycerol. Fifth, CDP-diacylglycerol--glycerol-3-phosphate 3-phosphatidyltransferase synthesizes phosphatidylglycerophosphate (PGP). Sixth, phosphatidylglycerophosphatase and protein-tyrosine phosphatase dephosphorylates PGP to form phosphatidylglycerol (PG). Last, cardiolipin synthase catalyzes the synthesis of cardiolipin by transferring a phosphatidyl group from a second CDP-diacylglycerol to PG. It requires a divalent metal cation cofactor.

Reactions and transport:
1. NADH + Dihydroxyacetone phosphate + Hydrogen Ion => NAD + Glycerol 3-phosphate; enzyme: Glycerol-3-phosphate dehydrogenase [NAD(+)], cytoplasmic (Gpd1l)
2. Linoleoyl-CoA + Glycerol 3-phosphate => Coenzyme A + LPA(18:2(9Z,12Z)/0:0); enzyme: Glycerol-3-phosphate acyltransferase 2, mitochondrial (Gpat2)
3. Osbondoyl-CoA + LPA(18:2(9Z,12Z)/0:0) => Coenzyme A + PA(18:2(9Z,12Z)/22:5(4Z,7Z,10Z,13Z,16Z)); enzyme: 1-acylglycerol-3-phosphate O-acyltransferase 1
4. Transport: PA(18:2(9Z,12Z)/22:5(4Z,7Z,10Z,13Z,16Z)) [Mitochondrial Outer Membrane] => PA(18:2(9Z,12Z)/22:5(4Z,7Z,10Z,13Z,16Z)) [Mitochondrial Inner Membrane]
5. PA(18:2(9Z,12Z)/22:5(4Z,7Z,10Z,13Z,16Z)) + Cytidine triphosphate => CDP-DG(18:2(9Z,12Z)/22:5(4Z,7Z,10Z,13Z,16Z)) + Pyrophosphate; enzyme: Phosphatidate cytidylyltransferase (Cds2); EC 2.7.7.41
6. CDP-DG(18:2(9Z,12Z)/22:5(4Z,7Z,10Z,13Z,16Z)) + Glycerol 3-phosphate => Cytidine monophosphate + PGP(18:2(9Z,12Z)/22:5(4Z,7Z,10Z,13Z,16Z)); enzyme: CDP-diacylglycerol--glycerol-3-phosphate 3-phosphatidyltransferase (Pgs1); EC 2.7.8.5
7. Water + PGP(18:2(9Z,12Z)/22:5(4Z,7Z,10Z,13Z,16Z)) => PG(18:2(9Z,12Z)/22:5(4Z,7Z,10Z,13Z,16Z)) + Phosphate; enzyme: Phosphatidylglycerophosphatase and protein-tyrosine phosphatase 1 (Ptpmt1)
8. PG(18:2(9Z,12Z)/22:5(4Z,7Z,10Z,13Z,16Z)) + CDP-DG(22:5(7Z,10Z,13Z,16Z,19Z)/16:1(9Z)) => Cytidine monophosphate + CL(18:2(9Z,12Z)/22:5(4Z,7Z,10Z,13Z,16Z)/22:5(7Z,10Z,13Z,16Z,19Z)/16:1(9Z)); enzyme: Cardiolipin synthase (CMP-forming) (Crls1)

Linked pathways:
Glycolysis via Dihydroxyacetone phosphate

Proteins:
Phosphatidate cytidylyltransferase (Cds2, G3V8W2); Phosphatidylglycerophosphatase and protein-tyrosine phosphatase 1 (Ptpmt1, G3V7B6); CDP-diacylglycerol--glycerol-3-phosphate 3-phosphatidyltransferase (Pgs1, D4A5W8); Cardiolipin synthase (CMP-forming) (Crls1, Q5U2V5); Glycerol-3-phosphate dehydrogenase [NAD(+)] (Gpd1l, D3ZAP9); Glycerol-3-phosphate acyltransferase 2, mitochondrial (Gpat2, D3ZI76); 1-acylglycerol-3-phosphate O-acyltransferase 1

Metabolites:
CDP-DG(18:2(9Z,12Z)/22:5(4Z,7Z,10Z,13Z,16Z)); CDP-DG(22:5(7Z,10Z,13Z,16Z,19Z)/16:1(9Z)); CL(18:2(9Z,12Z)/22:5(4Z,7Z,10Z,13Z,16Z)/22:5(7Z,10Z,13Z,16Z,19Z)/16:1(9Z)); Coenzyme A; Cytidine monophosphate; Cytidine triphosphate; Dihydroxyacetone phosphate; Glycerol 3-phosphate; Hydrogen Ion; LPA(18:2(9Z,12Z)/0:0); Linoleoyl-CoA; NAD; NADH; Osbondoyl-CoA; PA(18:2(9Z,12Z)/22:5(4Z,7Z,10Z,13Z,16Z)); PG(18:2(9Z,12Z)/22:5(4Z,7Z,10Z,13Z,16Z)); PGP(18:2(9Z,12Z)/22:5(4Z,7Z,10Z,13Z,16Z)); Phosphate; Pyrophosphate; Water